AGORA2 Acinetobacter baumannii Naval 17: Tyrosine metabolism
Organism: Acinetobacter baumannii Naval 17
9 reactions and 14 genes.

reaction | equation | compartment | EC | gene rule | PMID
5CM2HMUDI: 5 carboxymethyl 2 hydroxymuconate delta isomerase | 5-Carboxymethyl-2-hydroxymuconate <=> 5-Carboxy-2-oxohept-3-enedioate | cytosol | 5.3.3.10 | ACINNAV7_RS17850 | -
L_AROND: Arogenate dehydrogenase (NAD+) | L-Arogenate + NAD+ <=> CO2 + NADH + L-tyrosine | cytosol | 1.3.1.43 | 903896.3.2833_23_6.peg | -
TYRTA: Tyrosine Transaminase | 2-Oxoglutarate + L-tyrosine <=> 3-(4-hydroxyphenyl)pyruvate + L-glutamate | cytosol | 2.6.1.1, 2.6.1.5, 2.6.1.57, 2.6.1.9 | 903896.3.1095_21.peg or 903896.3.1163_21.peg or 903896.3.1313_16.peg or 903896.3.1441_21.peg or 903896.3.1867_20.peg or 903896.3.2570_21.peg or 903896.3.2853_21.peg or 903896.3.3438_21.peg or 903896.3.3453_21.peg | -
34HPPOR: 4-Hydroxyphenylpyruvate:Oxygen Oxidoreductase | 3-(4-hydroxyphenyl)pyruvate + O2 => CO2 + homogentisate | cytosol | 1.13.11.27 | ACINNAV7_RS10455 | -
IOR3: indolepyruvate ferredoxin oxidoreductase (hydroxyphenylpyvurate) | 3-(4-hydroxyphenyl)pyruvate + CoA + Oxidized ferredoxin + H+ <=> CO2 + Reduced ferredoxin + 4-Hydroxyphenylacetyl-CoA | cytosol | 1.2.7.8 | - | -
PACCOAL2r: phenylacetate-CoA ligase (hydroxyphenylacetate) | 4-hydroxyphenylacetate + ATP + CoA <=> AMP + 4-Hydroxyphenylacetyl-CoA + Diphosphate | cytosol | 6.2.1.- | - | -
PPND: prephenate dehydrogenase | NAD+ + Prephenate => 3-(4-hydroxyphenyl)pyruvate + CO2 + NADH | cytosol | 1.3.1.12 | 903896.3.2833_23_6.peg | -
PPND2: PrephenateNADP+ oxidoreductase(decarboxylating) | NADP+ + Prephenate => 3-(4-hydroxyphenyl)pyruvate + CO2 + NADPH | cytosol | 1.3.1.13 | ACINNAV7_RS18735 | -
TYROXDAc: Tyramine:Oxygen Oxidoreductase (Deaminating) (Flavin-Containing) (Cytosol) | H2O + O2 + Tyramine => (4-hydroxyphenyl)acetaldehyde + Hydrogen peroxide + Ammonium | cytosol | 1.4.3.21, 1.4.3.4, 1.4.9.2, 1.4.99.4 | ACINNAV7_RS16735 | -